EMBL GEMs Actinomyces hongkongensis HKU8: Cysteine Metabolism
Organism: Actinomyces hongkongensis HKU8
4 reactions and 3 genes.
The model file names no subsystems; reactions are grouped by the subsystem or pathway that their identifiers have in BiGG, VMH, KEGG or MetaCyc, so a group may be only a fragment of its pathway.

1. Alanyl aminopeptidase (cys-gly) (AMPTASECG), EC 3.4.13.18
   Cys-Gly + H2O → L-Cysteine + Glycine  (cytosol)
   Genes: WP_009400203.1

2. Cysteine synthase  Thiosulfate (AHSERL4), EC 2.5.1.47, 2.5.1.49, 4.2.99.8
   O-Acetyl-L-serine + Reduced thioredoxin + Thiosulfate ⇌ Acetate + L-Cysteine + H+ + Sulfite + Oxidized thioredoxin  (cytosol)

3. Sulfate adenyltransferase (SADT2), EC 2.7.7.4
   ATP + GTP + H2O + Sulfate → Adenosine 5'-phosphosulfate + GDP + Phosphate + Diphosphate  (cytosol)
   Genes: WP_009743583.1

4. Serine O-acetyltransferase (SERAT), EC 2.3.1.30
   Acetyl-CoA + L-Serine ⇌ O-Acetyl-L-serine + CoA  (cytosol)
   Genes: WP_009399651.1